# Propanoate metabolism - Rickettsia rickettsii Brazil
KEGG pathway rrb00640
Organism: Rickettsia rickettsii Brazil (Prokaryotes > Bacteria > Alphaproteobacteria > Rickettsia)
Derived from the reference map by orthology, which does not show that the pathway is active here.
Class: Metabolism > Carbohydrate metabolism

Reactions:
Propanoyl-CoA => (S)-Methylmalonyl-CoA. ATP + Propanoyl-CoA + HCO3- <=> ADP + Orthophosphate + (S)-Methylmalonyl-CoA (R01859, EC 6.4.1.3). Catalysed by propionyl-CoA carboxylase alpha subunit: RPN_01720; propionyl-CoA carboxylase beta subunit: RPN_01715.
(Z)-But-2-ene-1,2,3-tricarboxylate <=> (2S,3R)-3-Hydroxybutane-1,2,3-tricarboxylate. (2S,3R)-3-Hydroxybutane-1,2,3-tricarboxylate <=> (Z)-But-2-ene-1,2,3-tricarboxylate + H2O (R04425, EC 4.2.1.99). Catalysed by aconitate hydratase A / 2-methylisocitrate dehydratase: RPN_00255.
Enzyme N6-(dihydrolipoyl)lysine => Enzyme N6-(lipoyl)lysine. Enzyme N6-(dihydrolipoyl)lysine + NAD+ <=> Enzyme N6-(lipoyl)lysine + NADH + H+ (R07618, EC 1.8.1.4). Catalysed by dihydrolipoyl dehydrogenase: RPN_00225, RPN_02635.
Succinate <=> Succinyl-CoA. ATP + Succinate + CoA <=> ADP + Orthophosphate + Succinyl-CoA (R00405, EC 6.2.1.5). Catalysed by succinyl-CoA synthetase alpha subunit: RPN_03560; succinyl-CoA synthetase beta subunit: sucC (RPN_03555).
